Folate biosynthesis in an organism or community that the file does not name
Subsystem of SRR9206106.asm1 (Gibbons-Lab/2021_microbiome_course_data), a genome-scale metabolic model of an organism or community that the file does not name. It holds 6 reactions and 4 genes.
The model file names no subsystems; reactions are grouped by the subsystem or pathway that their identifiers have in BiGG, VMH, KEGG or MetaCyc, so a group may be only a fragment of its pathway.

- 4-aminobenzoate-glutamate + H2O + H+ <-> 4-Aminobenzoate + D-Glutamate in the cytosol. DACL, no gene assigned.
- 2 Amino 4 hydroxy 6 hydroxymethyl 7 8 dihydropteridine + 4-Aminobenzoate -> Dihydropteroate + H2O in the cytosol. Dihydropteroate synthase, encoded by k141_28_193. MetaNetX MNXR142732.
- Folate + H+ + NADH -> 7,8-Dihydrofolate + NAD+ in the cytosol. Dihydrofolate:NAD+ oxidoreductase (EC 1.5.1.3), encoded by k141_85_123. KEGG R02235; MetaNetX MNXR97399.
- Dihydroneopterin -> 2 Amino 4 hydroxy 6 hydroxymethyl 7 8 dihydropteridine + Glycolaldehyde in the cytosol. Dihydroneopterin aldolase, encoded by k141_44_86 or k141_85_29. MetaNetX MNXR138235.
- Folate + 2 H+ + 2 NADH -> 2 NAD+ + 5,6,7,8-Tetrahydrofolate in the cytosol. 5,6,7,8-Tetrahydrofolate:NAD+ oxidoreductase (EC 1.5.1.3), encoded by k141_85_123. KEGG R00937; MetaNetX MNXR104809.
- Folate + 2 H+ + 2 NADPH -> 2 NADP+ + 5,6,7,8-Tetrahydrofolate in the cytosol. 5,6,7,8-Tetrahydrofolate:NADP+ oxidoreductase (EC 1.5.1.3), encoded by k141_85_123. KEGG R00940; MetaNetX MNXR104810.

Genes: k141_85_123, k141_44_86, k141_85_29, k141_28_193